One subsystem of Model Exported from COBRA Toolbox (emilpaulitz/PCM), a genome-scale metabolic model of an organism or community that the file does not name: 3 reactions and 6 genes.

reaction | equation | compartment | EC | gene rule | PMID
UDPG epimerase | UDP-Glucose <-> UDP-alpha-D-galactose | chloroplast | 5.1.3.2 | - | -
UTP:alpha-D-galactose-1-phosphate uridylyltransferase | Uridine triphosphate + alpha-D-Galactose 1-phosphate <-> Diphosphate, Pyrophosphate + UDP-alpha-D-galactose + H+, proton | chloroplast | 2.7.7.10, 2.7.7.64 | Potri.002G077400 or Potri.005G183200 or Potri.019G034400 or Potri.006G233200 | -
ATP:alpha-D-galactose 1-phosphotransferase | Adenosine 5-triphosphate + H+, proton + alpha-D-Galactose <-> Adenosine 5-diphosphate + alpha-D-Galactose 1-phosphate | chloroplast | 2.7.1.6 | Potri.008G102800 or Potri.010G148100 | -

Genes: Potri.008G102800, Potri.010G148100, Potri.002G077400, Potri.005G183200, Potri.019G034400, Potri.006G233200

Subsystem: MetaCyc:D-galactose detoxification